A KEGG organism pathway
Organism: Citrifermentans bemidjiense (Prokaryotes > Bacteria > Thermodesulfobacteriota > Citrifermentans)
Derived from the reference map by orthology, which does not show that the pathway is active here.

[Reaction sequence 1]
Step 1: D-Fructose 6-phosphate => D-Glucosamine 6-phosphate. L-Glutamine + D-Fructose 6-phosphate <=> L-Glutamate + D-Glucosamine 6-phosphate (R00768, EC 2.6.1.16). Catalysed by glutamine---fructose-6-phosphate transaminase (isomerizing): glmS (Gbem_0090).
Step 2: D-Glucosamine 6-phosphate => alpha-D-Glucosamine 1-phosphate. alpha-D-Glucosamine 1-phosphate <=> D-Glucosamine 6-phosphate (R02060, EC 5.4.2.10). Catalysed by phosphoglucosamine mutase: glmM (Gbem_2635).
Step 3: alpha-D-Glucosamine 1-phosphate => N-Acetyl-alpha-D-glucosamine 1-phosphate. Acetyl-CoA + alpha-D-Glucosamine 1-phosphate <=> CoA + N-Acetyl-alpha-D-glucosamine 1-phosphate (R05332, EC 2.3.1.157). Catalysed by bifunctional UDP-N-acetylglucosamine pyrophosphorylase / glucosamine-1-phosphate N-acetyltransferase: glmU (Gbem_0091).
Step 4: N-Acetyl-alpha-D-glucosamine 1-phosphate => UDP-N-acetyl-alpha-D-glucosamine. UTP + N-Acetyl-alpha-D-glucosamine 1-phosphate <=> Diphosphate + UDP-N-acetyl-alpha-D-glucosamine (R00416, EC 2.7.7.23). Catalysed by bifunctional UDP-N-acetylglucosamine pyrophosphorylase / glucosamine-1-phosphate N-acetyltransferase: glmU.
Step 5: UDP-N-acetyl-alpha-D-glucosamine => UDP-N-acetyl-3-(1-carboxyvinyl)-D-glucosamine. Phosphoenolpyruvate + UDP-N-acetyl-alpha-D-glucosamine <=> UDP-N-acetyl-3-(1-carboxyvinyl)-D-glucosamine + Orthophosphate (R00660, EC 2.5.1.7). Catalysed by UDP-N-acetylglucosamine 1-carboxyvinyltransferase: murA (Gbem_3707).
Step 6: UDP-N-acetyl-3-(1-carboxyvinyl)-D-glucosamine => UDP-N-acetylmuramate. UDP-N-acetylmuramate + NAD+ <=> UDP-N-acetyl-3-(1-carboxyvinyl)-D-glucosamine + NADH + H+ (R03191, EC 1.3.1.98). Catalysed by UDP-N-acetylmuramate dehydrogenase: murB-1 (Gbem_0493), murB-2 (Gbem_3180). Alternatively: UDP-N-acetylmuramate + NADP+ <=> UDP-N-acetyl-3-(1-carboxyvinyl)-D-glucosamine + NADPH + H+ (R03192, EC 1.3.1.98). Catalysed by UDP-N-acetylmuramate dehydrogenase: murB-1, murB-2.

[Reaction sequence 2]
Step 1: D-Fructose 6-phosphate <=> D-Mannose 6-phosphate. D-Mannose 6-phosphate <=> D-Fructose 6-phosphate (R00772, EC 5.3.1.8). Catalysed by mannose-6-phosphate isomerase: Gbem_3344.
Step 2: D-Mannose 6-phosphate <=> D-Mannose 1-phosphate (R01818, EC 5.4.2.8). Catalysed by phosphomannomutase: manB (Gbem_1134); mannose-1-phosphate guanylyltransferase / phosphomannomutase: Gbem_3402.
Step 3: D-Mannose 1-phosphate => GDP-mannose. GTP + D-Mannose 1-phosphate <=> Diphosphate + GDP-mannose (R00885, EC 2.7.7.13). Catalysed by mannose-1-phosphate guanylyltransferase: Gbem_3342; mannose-1-phosphate guanylyltransferase / phosphomannomutase: Gbem_3402.
Step 4: GDP-mannose => GDP-4-dehydro-6-deoxy-D-mannose. GDP-mannose <=> GDP-4-dehydro-6-deoxy-D-mannose + H2O (R00888, EC 4.2.1.47). Catalysed by GDPmannose 4,6-dehydratase: gmd (Gbem_1136).
Step 5: GDP-4-dehydro-6-deoxy-D-mannose => GDP-4-amino-4,6-dideoxy-alpha-D-mannose. GDP-4-amino-4,6-dideoxy-alpha-D-mannose + 2-Oxoglutarate <=> GDP-4-dehydro-6-deoxy-D-mannose + L-Glutamate (R10460, EC 2.6.1.102). Catalysed by perosamine synthetase: Gbem_2570, rfbE (Gbem_2577).

[Reaction sequence 3]
Step 1: D-Ribulose 5-phosphate => D-Arabinose 5-phosphate. D-Arabinose 5-phosphate <=> D-Ribulose 5-phosphate (R01530, EC 5.3.1.13). Catalysed by arabinose-5-phosphate isomerase: kdsD (Gbem_1602).
Step 2: D-Arabinose 5-phosphate => 3-Deoxy-D-manno-octulosonate 8-phosphate. 3-Deoxy-D-manno-octulosonate 8-phosphate + Orthophosphate <=> Phosphoenolpyruvate + D-Arabinose 5-phosphate + H2O (R03254, EC 2.5.1.55). Catalysed by 2-dehydro-3-deoxyphosphooctonate aldolase (KDO 8-P synthase): kdsA (Gbem_1601).
Step 3: 3-Deoxy-D-manno-octulosonate 8-phosphate => 3-Deoxy-D-manno-octulosonate. 3-Deoxy-D-manno-octulosonate 8-phosphate + H2O <=> 3-Deoxy-D-manno-octulosonate + Orthophosphate (R03350, EC 3.1.3.45). Catalysed by 3-deoxy-D-manno-octulosonate 8-phosphate phosphatase (KDO 8-P phosphatase): kdsC (Gbem_1603).
Step 4: 3-Deoxy-D-manno-octulosonate => CMP-3-deoxy-D-manno-octulosonate. CTP + 3-Deoxy-D-manno-octulosonate <=> Diphosphate + CMP-3-deoxy-D-manno-octulosonate (R03351, EC 2.7.7.38). Catalysed by 3-deoxy-manno-octulosonate cytidylyltransferase (CMP-KDO synthetase): kdsB (Gbem_1599).

[Reaction sequence 4]
Step 1: D-Glucose 1-phosphate => dTDP-glucose. dTTP + D-Glucose 1-phosphate <=> Diphosphate + dTDP-glucose (R02328, EC 2.7.7.24). Catalysed by glucose-1-phosphate thymidylyltransferase: rmlA (Gbem_2464).
Step 2: dTDP-glucose => dTDP-4-oxo-6-deoxy-D-glucose. dTDP-glucose <=> dTDP-4-oxo-6-deoxy-D-glucose + H2O (R06513, EC 4.2.1.46). Catalysed by dTDP-glucose 4,6-dehydratase: rmlB (Gbem_3346).
Step 3: dTDP-4-oxo-6-deoxy-D-glucose <=> dTDP-4-dehydro-beta-L-rhamnose (R06514, EC 5.1.3.13). Catalysed by dTDP-4-dehydrorhamnose 3,5-epimerase: Gbem_2463.
Step 4: dTDP-4-dehydro-beta-L-rhamnose => dTDP-L-rhamnose. dTDP-L-rhamnose + NADP+ <=> dTDP-4-dehydro-beta-L-rhamnose + NADPH + H+ (R02777, EC 1.1.1.133). Catalysed by dTDP-4-dehydrorhamnose reductase: rmlD (Gbem_3345), Gbem_4020.

[Reaction sequence 5]
Step 1: UDP-N-acetyl-alpha-D-glucosamine => UDP-2-acetamido-2,6-dideoxy-beta-L-arabino-hexos-4-ulose. UDP-N-acetyl-alpha-D-glucosamine <=> UDP-2-acetamido-2,6-dideoxy-beta-L-arabino-hexos-4-ulose + H2O (R09697, EC 4.2.1.115). Catalysed by UDP-N-acetylglucosamine 4,6-dehydratase: wbjB (Gbem_1621).
Step 2: UDP-2-acetamido-2,6-dideoxy-beta-L-arabino-hexos-4-ulose <=> UDP-2-acetamido-2,6-dideoxy-beta-L-lyxo-4-hexulose (R12553, EC 1.1.1.367). Catalysed by UDP-2-acetamido-2,6-beta-L-arabino-hexul-4-ose reductase: wbjC (Gbem_1622).
Step 3: UDP-2-acetamido-2,6-dideoxy-beta-L-lyxo-4-hexulose => UDP-2-acetamido-2,6-dideoxy-beta-L-talose. UDP-2-acetamido-2,6-dideoxy-beta-L-lyxo-4-hexulose + NADPH + H+ <=> UDP-2-acetamido-2,6-dideoxy-beta-L-talose + NADP+ (R12552, EC 1.1.1.367). Catalysed by UDP-2-acetamido-2,6-beta-L-arabino-hexul-4-ose reductase: wbjC.
Step 4: UDP-2-acetamido-2,6-dideoxy-beta-L-talose <=> UDP-N-acetyl-beta-L-fucosamine (R10676, EC 5.1.3.28). Catalysed by UDP-N-acetyl-L-fucosamine synthase: wbjD (Gbem_1623).

[Reaction sequence 6]
Step 1: alpha-D-Galactose => alpha-D-Galactose 1-phosphate. ATP + alpha-D-Galactose <=> ADP + alpha-D-Galactose 1-phosphate (R01092, EC 2.7.1.6). Catalysed by galactokinase: galK (Gbem_4019).
Step 2: alpha-D-Galactose 1-phosphate => UDP-alpha-D-galactose. UDP-glucose + alpha-D-Galactose 1-phosphate <=> D-Glucose 1-phosphate + UDP-alpha-D-galactose (R00955, EC 2.7.7.12). Catalysed by UDPglucose--hexose-1-phosphate uridylyltransferase: galT (Gbem_4017).

[Reaction sequence 7]
Step 1: UDP-glucose => UDP-glucuronate. UDP-glucose + H2O + 2 NAD+ <=> UDP-glucuronate + 2 NADH + 2 H+ (R00286, EC 1.1.1.22). Catalysed by UDPglucose 6-dehydrogenase: ugd (Gbem_2287).
Step 2: UDP-glucuronate <=> UDP-D-galacturonate (R01385, EC 5.1.3.6). Catalysed by UDP-glucuronate 4-epimerase: uge (Gbem_0861).

[Reaction sequence 8]
Step 1: UDP-glucose <=> UDP-alpha-D-galactose (R00291, EC 5.1.3.2). Catalysed by UDP-glucose 4-epimerase: galE (Gbem_3215).
Step 2: UDP-alpha-D-galactose <=> UDP-alpha-D-galactofuranose (R00505, EC 5.4.99.9). Catalysed by UDP-galactopyranose mutase: glf (Gbem_4014).

[Reaction sequence 9]
Step 1: D-Glucose 1-phosphate => CDP-glucose. CTP + D-Glucose 1-phosphate <=> Diphosphate + CDP-glucose (R00956, EC 2.7.7.33). Catalysed by glucose-1-phosphate cytidylyltransferase: ddhA (Gbem_0855).
Step 2: CDP-glucose => CDP-4-dehydro-6-deoxy-D-glucose. CDP-glucose <=> CDP-4-dehydro-6-deoxy-D-glucose + H2O (R02426, EC 4.2.1.45). Catalysed by CDP-glucose 4,6-dehydratase: ddhB (Gbem_0856).
Step 3: CDP-4-dehydro-6-deoxy-D-glucose => CDP-4-dehydro-3,6-dideoxy-D-glucose. CDP-4-dehydro-3,6-dideoxy-D-glucose + NAD+ + H2O <=> CDP-4-dehydro-6-deoxy-D-glucose + NADH + H+ (R03391, EC 1.17.1.1). Catalysed by CDP-4-dehydro-6-deoxyglucose reductase, E1: ddhC (Gbem_0857). Alternatively: CDP-4-dehydro-3,6-dideoxy-D-glucose + NADP+ + H2O <=> CDP-4-dehydro-6-deoxy-D-glucose + NADPH + H+ (R03392, EC 1.17.1.1). Catalysed by CDP-4-dehydro-6-deoxyglucose reductase, E1: ddhC.
Step 4: CDP-4-dehydro-3,6-dideoxy-D-glucose => CDP-3,6-dideoxy-D-glucose. CDP-3,6-dideoxy-D-glucose + NADP+ <=> CDP-4-dehydro-3,6-dideoxy-D-glucose + NADPH + H+ (R04265, EC 1.1.1.342). Catalysed by CDP-paratose synthetase: prt (Gbem_0858).
Step 5: CDP-3,6-dideoxy-D-glucose <=> CDP-3,6-dideoxy-D-mannose (R04266, EC 5.1.3.10). Catalysed by CDP-paratose 2-epimerase: tyv (Gbem_0859), Gbem_1684.

[Reaction sequence 10 (genes listed for only part of it)]
Step 1: Sedoheptulose 7-phosphate <=> D-glycero-beta-D-manno-Heptose 7-phosphate (R05645, EC 5.3.1.28). Catalysed by D-sedoheptulose 7-phosphate isomerase: gmhA (Gbem_2507).
Step 2: D-glycero-beta-D-manno-Heptose 7-phosphate => D-glycero-beta-D-manno-Heptose 1,7-bisphosphate. ATP + D-glycero-beta-D-manno-Heptose 7-phosphate <=> ADP + D-glycero-beta-D-manno-Heptose 1,7-bisphosphate (R05646, EC 2.7.1.167). Catalysed by D-beta-D-heptose 7-phosphate kinase / D-beta-D-heptose 1-phosphate adenosyltransferase: hldE (Gbem_0864).
Step 3: D-glycero-beta-D-manno-Heptose 1,7-bisphosphate => D-glycero-beta-D-manno-Heptose 1-phosphate. D-glycero-beta-D-manno-Heptose 1,7-bisphosphate + H2O <=> D-glycero-beta-D-manno-Heptose 1-phosphate + Orthophosphate (R05647, EC 3.1.3.82). Catalysed by D-glycero-D-manno-heptose 1,7-bisphosphate phosphatase: gmhB (Gbem_2506).
Step 4: D-glycero-beta-D-manno-Heptose 1-phosphate => ADP-D-glycero-beta-D-manno-heptose. ATP + D-glycero-beta-D-manno-Heptose 1-phosphate <=> Diphosphate + ADP-D-glycero-beta-D-manno-heptose (R05644, EC 2.7.7.70). Catalysed by D-beta-D-heptose 7-phosphate kinase / D-beta-D-heptose 1-phosphate adenosyltransferase: hldE.
Step 5: ADP-D-glycero-beta-D-manno-heptose => ADP-L-glycero-beta-D-manno-heptose. Reaction R05176. No gene is listed for this step.

[Reaction sequence 11 (genes listed for only part of it)]
Step 1: alpha-D-Glucose => alpha-D-Glucose 6-phosphate. ATP + alpha-D-Glucose <=> ADP + alpha-D-Glucose 6-phosphate (R01786, EC 2.7.1.2). Catalysed by glucokinase: Gbem_2002; glucokinase: Gbem_1326.
Step 2: alpha-D-Glucose 6-phosphate => D-Glucose 1-phosphate. Reaction R00959. No gene is listed for this step.
Step 3: D-Glucose 1-phosphate => UDP-glucose. UTP + D-Glucose 1-phosphate <=> Diphosphate + UDP-glucose (R00289, EC 2.7.7.9). Catalysed by UTP--glucose-1-phosphate uridylyltransferase: galU (Gbem_1498).

[Reaction sequence 12 (genes listed for only part of it)]
Step 1: dTDP-4-oxo-6-deoxy-D-glucose => dTDP-3,4-dioxo-2,6-dideoxy-D-glucose. dTDP-4-oxo-6-deoxy-D-glucose <=> dTDP-3,4-dioxo-2,6-dideoxy-D-glucose + H2O (R05518, EC 4.2.1.159). Catalysed by dTDP-4-dehydro-6-deoxy-alpha-D-glucopyranose 2,3-dehydratase: Gbem_3308.
Step 2: dTDP-3,4-dioxo-2,6-dideoxy-D-glucose => dTDP-3-oxo-2,6-dideoxy-D-glucose. Reaction R08927. No gene is listed for this step.
Step 3: dTDP-3-oxo-2,6-dideoxy-D-glucose <=> dTDP-2,6-dideoxy-D-kanosamine (R08928). Catalysed by dTDP-3-amino-2,3,6-trideoxy-4-keto-D-glucose/dTDP-3-amino-3,4,6-trideoxy-alpha-D-glucose/dTDP-2,6-dideoxy-D-kanosamine transaminase: Gbem_3307.
Step 4: dTDP-2,6-dideoxy-D-kanosamine => dTDP-D-angolosamine. Reaction R08929. No gene is listed for this step.

[Reaction sequence 13 (genes listed for only part of it)]
Step 1: Sedoheptulose 7-phosphate <=> D-glycero-alpha-D-manno-Heptose 7-phosphate (R09769, EC 5.3.1.28). Catalysed by D-sedoheptulose 7-phosphate isomerase: gmhA.
Step 2: D-glycero-alpha-D-manno-Heptose 7-phosphate => D-glycero-alpha-D-manno-Heptose 1,7-bisphosphate. Reaction R09770. No gene is listed for this step.
Step 3: D-glycero-alpha-D-manno-Heptose 1,7-bisphosphate => D-glycero-alpha-D-manno-Heptose 1-phosphate. D-glycero-alpha-D-manno-Heptose 1,7-bisphosphate + H2O <=> D-glycero-alpha-D-manno-Heptose 1-phosphate + Orthophosphate (R09771, EC 3.1.3.83). Catalysed by D-glycero-D-manno-heptose 1,7-bisphosphate phosphatase: gmhB.
Step 4: D-glycero-alpha-D-manno-Heptose 1-phosphate => GDP-D-glycero-alpha-D-manno-heptose. Reaction R09772. No gene is listed for this step.

[Reaction sequence 14 (genes listed for only part of it)]
Step 1: UDP-N-acetyl-alpha-D-glucosamine => UDP-N-acetyl-2-amino-2-deoxy-D-glucuronate. UDP-N-acetyl-alpha-D-glucosamine + 2 NAD+ + H2O <=> UDP-N-acetyl-2-amino-2-deoxy-D-glucuronate + 2 NADH + 2 H+ (R00421, EC 1.1.1.136). Catalysed by UDP-N-acetyl-D-glucosamine/UDP-N-acetyl-D-galactosamine dehydrogenase: capL-1 (Gbem_1754), capL-2 (Gbem_1805).
Step 2: UDP-N-acetyl-2-amino-2-deoxy-D-glucuronate <=> UDP-N-acetyl-D-galactosaminuronic acid. Reaction R08706. No gene is listed for this step.
Step 3: From the substrate of step 1: UDP-N-acetyl-alpha-D-glucosamine <=> UDP-N-acetyl-D-galactosamine. Reaction R00418. No gene is listed for this step.
Step 4: UDP-N-acetyl-D-galactosamine => UDP-N-acetyl-D-galactosaminuronic acid. UDP-N-acetyl-D-galactosamine + 2 NAD+ + H2O <=> UDP-N-acetyl-D-galactosaminuronic acid + 2 NADH + 2 H+ (R06894, EC 1.1.1.-). Catalysed by UDP-N-acetyl-D-glucosamine/UDP-N-acetyl-D-galactosamine dehydrogenase: capL-1, capL-2.

[Reaction sequence 15 (genes listed for only part of it)]
Step 1: UDP-N-acetyl-alpha-D-glucosamine => UDP-2-acetamido-4-dehydro-2,6-dideoxyglucose. Reaction R10266. No gene is listed for this step.
Step 2: UDP-2-acetamido-4-dehydro-2,6-dideoxyglucose => UDP-2-acetamido-2,6-dideoxy-alpha-D-glucose. UDP-2-acetamido-4-dehydro-2,6-dideoxyglucose + NADPH + H+ <=> UDP-2-acetamido-2,6-dideoxy-alpha-D-glucose + NADP+ (R12556, EC 1.1.1.426). Catalysed by UDP-N-acetyl-alpha-D-quinovosamine dehydrogenase: Gbem_1625. Alternatively: UDP-2-acetamido-4-dehydro-2,6-dideoxyglucose + NADH + H+ <=> UDP-2-acetamido-2,6-dideoxy-alpha-D-glucose + NAD+ (R12760, EC 1.1.1.426). Catalysed by UDP-N-acetyl-alpha-D-quinovosamine dehydrogenase: Gbem_1625.

[Further reactions]
dTDP-3,4-dioxo-2,6-dideoxy-D-glucose => dTDP-3-amino-2,3,6-trideoxy-4-keto-D-glucose. dTDP-3,4-dioxo-2,6-dideoxy-D-glucose + L-Glutamate <=> dTDP-3-amino-2,3,6-trideoxy-4-keto-D-glucose + 2-Oxoglutarate (R06631, EC 2.6.1.-). Catalysed by dTDP-3-amino-2,3,6-trideoxy-4-keto-D-glucose/dTDP-3-amino-3,4,6-trideoxy-alpha-D-glucose/dTDP-2,6-dideoxy-D-kanosamine transaminase: Gbem_3307.
dTDP-3-oxo-4,6-dideoxy-D-glucose => dTDP-3-amino-3,4,6-trideoxy-D-glucose. dTDP-3-oxo-4,6-dideoxy-D-glucose + L-Glutamate <=> dTDP-3-amino-3,4,6-trideoxy-D-glucose + 2-Oxoglutarate (R06426, EC 2.6.1.106). Catalysed by dTDP-3-amino-2,3,6-trideoxy-4-keto-D-glucose/dTDP-3-amino-3,4,6-trideoxy-alpha-D-glucose/dTDP-2,6-dideoxy-D-kanosamine transaminase: Gbem_3307.
UDP-glucuronate => UDP-D-xylose. UDP-glucuronate <=> UDP-D-xylose + CO2 (R01384, EC 4.1.1.35). Catalysed by UDP-glucuronate decarboxylase: uxs (Gbem_2286).
GDP-4-dehydro-6-deoxy-D-mannose => GDP-L-fucose. GDP-L-fucose + NADP+ <=> GDP-4-dehydro-6-deoxy-D-mannose + NADPH + H+ (R05692, EC 1.1.1.271). Catalysed by GDP-L-fucose synthase: fcl-1 (Gbem_0865), fcl-2 (Gbem_1135).
UDP-N-acetyl-alpha-D-glucosamine <=> UDP-N-acetyl-D-mannosamine (R00420, EC 5.1.3.14). Catalysed by UDP-N-acetylglucosamine 2-epimerase (non-hydrolysing): Gbem_2378.
D-Glucose 1-phosphate => ADP-glucose. ATP + D-Glucose 1-phosphate <=> Diphosphate + ADP-glucose (R00948, EC 2.7.7.27). Catalysed by glucose-1-phosphate adenylyltransferase: Gbem_0906.
dTDP-6-deoxy-beta-L-talose <=> dTDP-L-rhamnose (R10279, EC 5.1.3.25). Catalysed by dTDP-L-rhamnose 4-epimerase: Gbem_1683.
alpha-D-Glucose 6-phosphate <=> D-Fructose 6-phosphate (R13199, EC 5.3.1.9). Catalysed by glucose-6-phosphate isomerase: pgi (Gbem_3417).
UDP-L-arabinose <=> UDP-L-arabinofuranose (R09009, EC 5.4.99.9). Catalysed by UDP-galactopyranose mutase: glf.
D-Fructose => D-Fructose 6-phosphate. ATP + D-Fructose <=> ADP + D-Fructose 6-phosphate (R00760, EC 2.7.1.4). Catalysed by fructokinase: mak (Gbem_0370).

The pathway described above: Biosynthesis of nucleotide sugars - Citrifermentans bemidjiense
KEGG pathway gbm01250
Class: Pathway map

[Modules complete in this genome]
CMP-KDO biosynthesis, ribulose-5P => CMP-KDO (M00063)
UDP-Gal biosynthesis, Gal => UDP-Gal (M00554)
dTDP-L-Rha biosynthesis, Glc-1P => dTDP-L-Rha (M00793)
UDP-L-FucNAc biosynthesis, UDP-GlcNAc => UDP-L-FucNAc (M00923)
UDP-GlcNAc biosynthesis, prokaryotes, Fru-6P => UDP-GlcNAc (M00909)
UDP-MurNAc biosynthesis, Fru-6P => UDP-MurNAc (M00995)
GDP-L-Fuc biosynthesis, GDP-Man => GDP-L-Fuc (M01016)
UDP-GlcA/GalA biosynthesis, UDP-Glc => UDP-GlcA => UDP-GalA (M00999)
GDP-D-Rha4N biosynthesis, Fru-6P => GDP-D-Rha4N (M01006)
UDP-Galf biosynthesis, UDP-Glc => UDP-Galf (M01004)
GDP-Man biosynthesis, Fru-6P => GDP-Man (M01000)
